Pathway: Penicillin and cephalosporin biosynthesis - Sphingopyxis sp. QXT-31
KEGG pathway sphq00311
Organism: Sphingopyxis sp. QXT-31 (Prokaryotes > Bacteria > Alphaproteobacteria > Sphingopyxis)
Derived from the reference map by orthology, which does not show that the pathway is active here.
Class: Metabolism > Biosynthesis of other secondary metabolites

## Reactions
Penicillin => 6-Aminopenicillanate. Penicillin + H2O <=> Carboxylate + 6-Aminopenicillanate (R02170, EC 3.5.1.11). Catalysed by penicillin G amidase: BWQ93_10875.
Penicillin => Penicilloic acid. Penicillin + H2O <=> Penicilloic acid (R06363, EC 3.5.2.6). Catalysed by beta-lactamase class A: BWQ93_03975, BWQ93_12910.
